One subsystem of blankName (saracardoso/Metabolic_Models), a genome-scale metabolic model of Homo sapiens: 94 reactions and 109 genes.

1. MAR00448, EC 2.7.1.30
   ATP + glycerol => ADP + H+ + sn-glycerol-3-phosphate  (mitochondria)
   Genes: GK5 or GK2 or GK or GK3
   Evidence: PMID 6316940 Closed in the default model.

2. MAR00579, EC 2.3.1.15
   sn-glycerol-3-phosphate + acyl-CoA pool => CoA + 1-acylglycerol-3P pool  (mitochondria)
   Genes: GPAM or GPAT3 or GPAT4 or GPAT2
   Evidence: PMID 12573444, 17170135, 17389595

3. MAR00580, EC 2.3.1.51
   1-acylglycerol-3P pool + acyl-CoA pool => CoA + phosphatidate-CL pool  (mitochondria)
   Genes: ABHD5 or AGPAT4 or MBOAT2 or AGPAT5 or AGPAT3 or AGPAT2 or MBOAT1 or LCLAT1 or AGPAT1
   Evidence: PMID 16620771

4. MAR00581, EC 2.7.7.41
   CTP + H+ + phosphatidate-CL pool => CDP-diacylglycerol-CL pool + PPi  (mitochondria)
   Genes: CDS2 or CDS1
   Evidence: PMID 1330695, 9115637

5. MAR00582, EC 2.7.8.5
   CDP-diacylglycerol-CL pool + sn-glycerol-3-phosphate => CMP + H+ + PGP-CL pool  (mitochondria)
   Genes: PGS1
   Evidence: PMID 10799718, 12531542, 566612

6. MAR00584, EC 3.1.3.27
   H2O + PGP-CL pool => PG-CL pool + Pi  (mitochondria)
   Evidence: PMID 10799718, 12531542, 566612

7. MAR00586, EC 2.7.8.-
   CDP-diacylglycerol-CL pool + PG-CL pool => CL pool + CMP + H+  (mitochondria)
   Genes: CRLS1
   Evidence: PMID 10799718, 12531542, 1550861, 566612, 7833797

8. MAR00481, EC 1.1.1.8
   DHAP + H+ + NADH => NAD+ + sn-glycerol-3-phosphate  (peroxisome)
   Genes: GPD1L or GPD1
   Evidence: PMID 17045662, 7772607 Closed in the default model.

9. MAR00589, EC 2.3.1.51
   1-acylglycerol-3P pool + acyl-CoA pool => CoA + phosphatidate-LD-PC pool  (cytosol)
   Genes: ABHD5 or AGPAT4 or MBOAT2 or AGPAT5 or AGPAT3 or AGPAT2 or MBOAT1 or LCLAT1 or AGPAT1
   Evidence: PMID 16620771 Closed in the default model.

10. MAR00597, EC 3.1.3.4
   H2O + phosphatidate-LD-PC pool => 1,2-diacylglycerol-LD-PC pool + Pi  (cytosol)
   Genes: PLPP1 or LPIN2 or PLPPR2 or PLPPR4 or PLPPR3 or LPIN3 or LPIN1 or PLPP2 or PLPP5 or PLPP3 or PLPP4
   Evidence: PMID 8403799, 9370313 Closed in the default model.

11. MAR00625, EC 2.7.8.2
   1,2-diacylglycerol-LD-PC pool + CDP-choline => CMP + H+ + PC-LD pool  (cytosol)
   Genes: CHPT1 or CEPT1
   Evidence: PMID 3029085, 6295501

12. MAR00623, EC 2.7.8.29
   PC-LD pool + serine => choline + PS-LD pool  (cytosol)
   Genes: PTDSS1
   Evidence: PMID 10718344, 10600531

13. MAR00636, EC 2.7.1.32
   ATP + choline => ADP + H+ + phosphocholine  (cytosol)
   Genes: CHKB or CHKA
   Evidence: PMID 11964179, 1618328, 199433, 9370318 Closed in the default model.

14. MAR00638, EC 2.7.7.15
   CTP + H+ + phosphocholine => CDP-choline + PPi  (cytosol)
   Genes: PCYT1B or PCYT1A
   Evidence: PMID 10480912, 2557076, 8385107, 9593753

15. MAR00468, EC 2.7.8.2
   1,2-diacylglycerol-bile-PC pool + CDP-choline => bile-PC pool + CMP + H+  (cytosol)
   Genes: CHPT1 or CEPT1
   Evidence: PMID 3029085, 6295501

16. MAR08424, EC 3.1.3.75
   H2O + phosphocholine => choline + Pi  (cytosol)
   Genes: PHOSPHO1 Closed in the default model.

17. MAR00640, EC 2.3.1.6
   acetyl-CoA + choline => acetylcholine + CoA  (cytosol)
   Genes: CHAT Closed in the default model.

18. MAR00641, EC 3.1.1.7, 3.1.1.8
   acetylcholine + H2O => acetate + choline + H+  (cytosol)
   Genes: ACHE or BCHE Closed in the default model.

19. MAR00627, EC 4.1.1.65
   H+ + PS-LD pool => CO2 + PE-LD pool  (cytosol)
   Genes: PISD

20. MAR00622, EC 2.7.8.29
   PE-LD pool + serine => ethanolamine + PS-LD pool  (cytosol)
   Genes: PTDSS2
   Evidence: PMID 15052332

21. MAR00647, EC 4.3.1.7
   ethanolamine => acetaldehyde + H+ + NH3  (cytosol) Closed in the default model.

22. MAR00648, EC 2.7.1.82
   ATP + ethanolamine => ADP + ethanolamine-phosphate + H+  (cytosol)
   Genes: CHKB or CHKA or ETNK1 or ETNK2
   Evidence: PMID 216713, 9370318 Closed in the default model.

23. MAR00649, EC 3.1.3.75
   ethanolamine-phosphate + H2O => ethanolamine + Pi  (cytosol)
   Genes: PHOSPHO1
   Evidence: PMID 14983068 Closed in the default model.

24. MAR00651, EC 2.7.7.14
   CTP + ethanolamine-phosphate + H+ => CDP-ethanolamine + PPi  (cytosol)
   Genes: PCYT2
   Evidence: PMID 8385107

25. MAR00614, EC 2.7.8.1
   1,2-diacylglycerol-LD-PE pool + CDP-ethanolamine => CMP + H+ + PE-LD pool  (cytosol)
   Genes: CEPT1 or SELENOI
   Evidence: PMID 17132865

26. MAR00642, EC 3.1.4.4
   H2O + PE-LD pool => ethanolamine + H+ + phosphatidate-LD-PE pool  (cytosol)
   Genes: PLD1 or PLD3 or PLD2 or PLD4
   Evidence: PMID 1869526 Closed in the default model.

27. MAR00598, EC 3.1.3.4
   H2O + phosphatidate-LD-PE pool => 1,2-diacylglycerol-LD-PE pool + Pi  (cytosol)
   Genes: PLPP1 or LPIN2 or PLPPR2 or PLPPR4 or PLPPR3 or LPIN3 or LPIN1 or PLPP2 or PLPP5 or PLPP3 or PLPP4
   Evidence: PMID 8403799, 9370313

28. MAR00643, EC 3.1.1.4
   H2O + PE-LD pool => 1-acyl-PE pool + H+ + fatty acid pool  (cytosol)
   Genes: PLA2G10 or PLA2G3 or PLA2G4C or PLA2G4A or PLA2G2D or PLA2G12A or PLA2G5 or PLA2G12B or PLA2G2F or PLA2G4D or PLB1 or PLA2G4F or JMJD7-PLA2G4B or PLA2G1B or PLAAT3 or PLA2G6 or PLA2G2C or PLA2G4E or PLA2G2A or PLA2G2E or PLA2G4B

29. MAR00644, EC 2.3.1.23
   1-acyl-PE pool + acyl-CoA pool => CoA + PE-LD pool  (cytosol)
   Genes: LPCAT2 or LPCAT3 or LPCAT1 or LPCAT4 Closed in the default model.

30. MAR00653, EC 2.1.1.17
   PE-LD pool + SAM => H+ + PE-NME-LD pool + SAH  (cytosol)
   Genes: PEMT

31. MAR00654, EC 2.1.1.17
   PE-NME-LD pool + SAM => H+ + PPE-NME2-LD pool + SAH  (cytosol)
   Genes: PEMT
   Evidence: PMID 12431977

32. MAR00657, EC 2.1.1.17
   PPE-NME2-LD pool + SAM => H+ + PC-LD pool + SAH  (cytosol)
   Genes: PEMT
   Evidence: PMID 12431977

33. MAR00629, EC 3.1.4.4
   H2O + PC-LD pool => choline + H+ + phosphatidate-LD-PC pool  (cytosol)
   Genes: PLD1 or PLD3 or PLD2 or PLD4 or PLD6
   Evidence: PMID 10425394, 10818442, 1869526 Closed in the default model.

34. MAR00630, EC 3.1.1.4
   H2O + PC-LD pool => 2-lysolecithin pool + H+ + fatty acid pool  (cytosol)
   Genes: PLA2G10 or PLA2G3 or PLA2G4C or PLA2G4A or PLA2G2D or PLA2G12A or PLA2G5 or PLA2G12B or PLA2G2F or PLA2G4D or PLB1 or PLA2G4F or JMJD7-PLA2G4B or PLA2G1B or PLAAT3 or PLA2G6 or PLA2G2C or PLA2G4E or PLA2G2A or PLA2G2E or PLA2G4B
   Evidence: PMID 11275266, 14744027, 7356635 Closed in the default model.

35. MAR00632, EC 2.3.1.23
   2-lysolecithin pool + acyl-CoA pool => CoA + PC-LD pool  (cytosol)
   Genes: LPCAT2 or LPCAT3 or LPCAT1 or LPCAT4

36. MAR00634, EC 2.3.1.43
   cholesterol + PC-LD pool => 2-lysolecithin pool + cholesterol-ester pool  (cytosol)
   Genes: LCAT
   Evidence: PMID 4335615, 4340992, 9829992 Closed in the default model.

37. MAR00633, EC 3.1.1.5
   2-lysolecithin pool + H2O => H+ + sn-glycerol-3-PC + fatty acid pool  (cytosol)
   Genes: LYPLA2 or PNPLA6 or PLA2G15 or LGALS13 or CLC or PLA2G4A or LYPLA1 or PNPLA7 or PNPLA8 or PLB1 or ASPG or CLCF1 Closed in the default model.

38. MAR00635, EC 3.1.4.2
   H2O + sn-glycerol-3-PC => choline + H+ + sn-glycerol-3-phosphate  (cytosol)
   Genes: GPCPD1

39. MAR00483, EC 1.1.5.3
   sn-glycerol-3-phosphate [cytosol] + ubiquinone [mitochondria] => DHAP [cytosol] + ubiquinol [mitochondria]
   Genes: GPD2
   Evidence: PMID 11955283, 2115809, 2923620, 3338458, 340460, 8401296, 8549872, 8579375, 9171333, 9244403, 9559543

40. MAR00478, EC 1.1.1.94
   DHAP + H+ + NADPH => NADP+ + sn-glycerol-3-phosphate  (cytosol)
   Genes: GPD1
   Evidence: PMID 16460752 Closed in the default model.

41. MAR00482, EC 1.1.5.3
   FAD + sn-glycerol-3-phosphate => DHAP + FADH2  (cytosol)
   Genes: GPD2

42. MAR00479, EC 1.1.1.8
   DHAP + H+ + NADH => NAD+ + sn-glycerol-3-phosphate  (cytosol)
   Genes: GPD1L or GPD1
   Evidence: PMID 17045662, 7772607 Closed in the default model.

43. Phosphatidyl-CMP: Glycerophosphate Phosphatidyltransferase, EC 2.7.8.11
   sn-glycerol-3-phosphate + CDP-diacylglycerol-CL pool => CMP + H+ + PGP-CL pool  (cytosol)
   Genes: PGS1
   Evidence: PMID 10799718

44. Phosphatidylglycerol Phosphate Phosphatase (Homo Sapiens), EC 3.1.3.27
   H2O + PGP-CL pool => Pi + PG-CL pool  (cytosol)
   Genes: PTPMT1
   Evidence: PMID 10799718

45. Cardiolipin Synthase (Homo Sapiens), EC 2.3.1.21
   PG-CL pool + CDP-diacylglycerol-CL pool => CL pool + CMP + H+  (cytosol)
   Genes: CRLS1
   Evidence: PMID 10799718

46. MAR09805, EC 3.1.4.38
   H2O + sn-glycerol-3-PC => glycerol + H+ + phosphocholine  (cytosol)
   Genes: ENPP6 Closed in the default model.

47. MAR00450, EC 2.7.1.30
   ATP + glycerol => ADP + H+ + sn-glycerol-3-phosphate  (cytosol)
   Genes: GK5 or GK2 or GK or GK3
   Evidence: PMID 15845384, 6316940 Closed in the default model.

48. Glycerophosphocholine Phosphodiesterase, EC 3.1.4.2
   H2O + sn-glycerol-3-PC => choline + H+ + Glycerol 2-Phosphate  (cytosol)
   Genes: GPCPD1
   Evidence: PMID 182119, 3829393

49. MAR07597
   alkyl-glycerone-3-phosphate + 2 H+ + NADPH + fatty acid pool => 2-acyl-1-alkyl-sn-glycero-3-phosphate + H2O + NADP+  (cytosol)

50. MAR00645, EC 3.1.1.5
   1-acyl-PE pool + H2O => H+ + sn-glycerol-3-PE + fatty acid pool  (cytosol)
   Genes: LYPLA2 or PNPLA6 or PLA2G15 or LGALS13 or CLC or PLA2G4A or LYPLA1 or PNPLA7 or PNPLA8 or PLB1 or ASPG or CLCF1

51. MAR00646, EC 3.1.4.2
   H2O + sn-glycerol-3-PE => ethanolamine + H+ + sn-glycerol-3-phosphate  (cytosol)
   Genes: GPCPD1

52. MAR00615, EC 2.7.8.1
   1,2-diacylglycerol-LD-PS pool + CDP-ethanolamine => CMP + H+ + PE-PS-LD pool  (cytosol)
   Genes: CEPT1 or SELENOI
   Evidence: PMID 17132865

53. MAR00616, EC 4.1.1.65
   CO2 + PE-PS-LD pool => H+ + PS-LD pool  (cytosol)
   Genes: PISD
   Evidence: PMID 15052332, 6859873, 9211308

54. MAR00660, EC 3.1.4.4
   H2O + PS-LD pool => H+ + phosphatidate-LD-PS pool + serine  (cytosol)
   Genes: PLD1 or PLD3 or PLD2 or PLD4
   Evidence: PMID 11182251 Closed in the default model.

55. MAR00599, EC 3.1.3.4
   H2O + phosphatidate-LD-PS pool => 1,2-diacylglycerol-LD-PS pool + Pi  (cytosol)
   Genes: PLPP1 or LPIN2 or PLPPR2 or PLPPR4 or PLPPR3 or LPIN3 or LPIN1 or PLPP2 or PLPP5 or PLPP3 or PLPP4
   Evidence: PMID 8403799, 9370313

56. MAR04627, EC 2.1.1.103
   ethanolamine-phosphate + SAM => H+ + N-methylethanolamine-phosphate + SAH  (cytosol)
   Genes: CYP27A1
   Evidence: PMID 2403362 Closed in the default model.

57. MAR04838, EC 2.1.1.103
   N-methylethanolamine-phosphate + SAM => 2 H+ + phosphodimethylethanolamine + SAH  (cytosol)
   Genes: CYP27A1
   Evidence: PMID 2403362 Closed in the default model.

58. MAR04839, EC 2.1.1.103
   phosphodimethylethanolamine + SAM => phosphocholine + SAH  (cytosol)
   Genes: CYP27A1
   Evidence: PMID 2403362 Closed in the default model.

59. MAR00590, EC 2.3.1.51
   1-acylglycerol-3P pool + acyl-CoA pool => CoA + phosphatidate-LD-PE pool  (cytosol)
   Genes: ABHD5 or AGPAT4 or MBOAT2 or AGPAT5 or AGPAT3 or AGPAT2 or MBOAT1 or LCLAT1 or AGPAT1
   Evidence: PMID 16620771 Closed in the default model.

60. MAR00591, EC 2.3.1.51
   1-acylglycerol-3P pool + acyl-CoA pool => CoA + phosphatidate-LD-PS pool  (cytosol)
   Genes: ABHD5 or AGPAT4 or MBOAT2 or AGPAT5 or AGPAT3 or AGPAT2 or MBOAT1 or LCLAT1 or AGPAT1
   Evidence: PMID 16620771

61. MAR00592, EC 2.3.1.51
   1-acylglycerol-3P pool + acyl-CoA pool => CoA + phosphatidate-LD-PI pool  (cytosol)
   Genes: ABHD5 or AGPAT4 or MBOAT2 or AGPAT5 or AGPAT3 or AGPAT2 or MBOAT1 or LCLAT1 or AGPAT1
   Evidence: PMID 16620771

62. MAR00600, EC 3.1.3.4
   H2O + phosphatidate-LD-PI pool => 1,2-diacylglycerol-LD-PI pool + Pi  (cytosol)
   Genes: PLPP1 or LPIN2 or PLPPR2 or PLPPR4 or PLPPR3 or LPIN3 or LPIN1 or PLPP2 or PLPP5 or PLPP3 or PLPP4
   Evidence: PMID 8403799, 9370313 Closed in the default model.

63. MAR00607, EC 2.7.7.41
   CDP-diacylglycerol-LD-PI pool + PPi <=> CTP + H+ + phosphatidate-LD-PI pool  (cytosol)
   Genes: CDS2 or CDS1
   Evidence: PMID 1330695, 9370329

64. Phosphatidate Cytidylyltransferase, EC 2.7.7.41
   CTP + H+ + phosphatidate-LD-PI pool => CDP-diacylglycerol-LD-PI pool + PPi  (cytosol)
   Genes: CDS2 or CDS1

65. MAR00610, EC 2.7.8.11
   CDP-diacylglycerol-LD-PI pool + inositol => CMP + H+ + PI pool  (cytosol)
   Genes: CDIPT
   Evidence: PMID 9370331

66. MAR00593, EC 2.3.1.51
   1-acylglycerol-3P pool + acyl-CoA pool => CoA + phosphatidate-LD-SM pool  (cytosol)
   Genes: ABHD5 or AGPAT4 or MBOAT2 or AGPAT5 or AGPAT3 or AGPAT2 or MBOAT1 or LCLAT1 or AGPAT1
   Evidence: PMID 16620771

67. MAR00601, EC 3.1.3.4
   H2O + phosphatidate-LD-SM pool => 1,2-diacylglycerol-LD-SM pool + Pi  (cytosol)
   Genes: PLPP1 or LPIN2 or PLPPR2 or PLPPR4 or PLPPR3 or LPIN3 or LPIN1 or PLPP2 or PLPP5 or PLPP3 or PLPP4
   Evidence: PMID 8403799, 9370313

68. MAR00594, EC 2.3.1.51
   1-acylglycerol-3P-bile-PC pool + acyl-CoA-bile-PC pool => CoA + phosphatidate-bile-PC pool  (cytosol)
   Genes: ABHD5 or AGPAT4 or MBOAT2 or AGPAT5 or AGPAT3 or AGPAT2 or MBOAT1 or LCLAT1 or AGPAT1
   Evidence: PMID 16620771

69. MAR00602, EC 3.1.3.4
   H2O + phosphatidate-bile-PC pool => 1,2-diacylglycerol-bile-PC pool + Pi  (cytosol)
   Genes: PLPP1 or LPIN2 or PLPPR2 or PLPPR4 or PLPPR3 or LPIN3 or LPIN1 or PLPP2 or PLPP5 or PLPP3 or PLPP4
   Evidence: PMID 15258914, 17463059

70. MAR00613, EC 2.7.8.11
   CDP-diacylglycerol-LD-PI pool + inositol => CMP + H+ + PI pool  (endoplasmic reticulum)
   Genes: CDIPT
   Evidence: PMID 9370331

71. MAR07591, EC 1.1.1.2
   NADP+ + 1-acylglycerol-3P pool <=> acylglycerone-phosphate + H+ + NADPH  (cytosol)
   Genes: AKR1A1
   Evidence: PMID 7669785

72. MAR07594, EC 2.5.1.26
   acylglycerone-phosphate + Hydroxy Alkyl Chain => alkyl-glycerone-3-phosphate + H+ + fatty acid pool  (peroxisome)
   Genes: AGPS

73. MAR07612, EC 3.1.1.47
   2-acetyl-1-alkyl-sn-glycero-3-phosphocholine + H2O => 1-organyl-2-lyso-sn-glycero-3-phosphocholine + acetate + H+  (extracellular)
   Genes: PLA2G7 Closed in the default model.

74. MAR07755, EC 2.7.1.29
   ATP + glycerone => ADP + DHAP + H+  (extracellular)
   Genes: TKFC

75. MAR08362, EC 2.3.1.6
   acetylcholine + CoA => acetyl-CoA + choline  (nucleus)
   Genes: CHAT Closed in the default model.

76. MAR08421, EC 3.1.1.7, 3.1.1.8
   acetylcholine + H2O => acetate + choline + H+  (extracellular)
   Genes: ACHE or BCHE Closed in the default model.

77. MAR08519, EC 3.1.1.47
   2-acetyl-1-alkyl-sn-glycero-3-phosphocholine + H2O => 1-alkyl-2-lysoglycerol-3-phosphocholine + acetate + H+  (extracellular)
   Genes: PLA2G7 Closed in the default model.

78. MAR08522
   1-radyl-2-acyl-sn-glycero-3-phosphocholine + H2O => 1-alkyl-2-lysoglycerol-3-phosphocholine + H+ + fatty acid pool  (cytosol) Closed in the default model.

79. MAR08521
   1-alkyl-2-lysoglycerol-3-phosphocholine + acetyl-CoA => 2-acetyl-1-alkyl-sn-glycero-3-phosphocholine + CoA  (cytosol)
   Genes: LPCAT2 or LPCAT1 or LPCAT4 Closed in the default model.

80. MAR07611, EC 3.1.1.47
   2-acetyl-1-alkyl-sn-glycero-3-phosphocholine + H2O => 1-organyl-2-lyso-sn-glycero-3-phosphocholine + acetate + H+  (cytosol)
   Genes: PAFAH1B1 or PAFAH1B3 or PAFAH2 or ASPG or PAFAH1B2 Closed in the default model.

81. MAR07613, EC 2.3.1.67
   1-organyl-2-lyso-sn-glycero-3-phosphocholine + acetyl-CoA => 2-acetyl-1-alkyl-sn-glycero-3-phosphocholine + CoA  (cytosol)
   Genes: LPCAT2 or LPCAT1 Closed in the default model.

82. MAR08518, EC 3.1.1.47
   2-acetyl-1-alkyl-sn-glycero-3-phosphocholine + H2O => 1-alkyl-2-lysoglycerol-3-phosphocholine + acetate + H+  (cytosol)
   Genes: PAFAH1B1 or PAFAH1B3 or PAFAH2 or ASPG or PAFAH1B2 Closed in the default model.

83. RE3378C, EC 1.14.14.1
   1-alkyl-2-lysoglycerol-3-phosphocholine + H2O => choline + H+ + 1-Alkyl-Sn-Glycerol 3-Phosphate  (cytosol) Closed in the default model.

84. RE3039C
   acetyl-CoA + 1-Alkyl-Sn-Glycerol 3-Phosphate <=> CoA + 1-Alkyl-2-Acetyl-Sn-Glycerol 3-Phosphate  (cytosol)

85. Alkylacetylglycerophosphatase, EC 3.1.3.59
   H2O + 1-Alkyl-2-Acetyl-Sn-Glycerol 3-Phosphate <=> 1-alkyl-2-acetyl-sn-glycerol + Pi  (cytosol)
   Evidence: PMID 8786821

86. MAR08523, EC 3.1.4.4
   H2O + PC-LD pool => choline + H+ + phosphatidate-LD-PC pool  (Golgi apparatus)
   Genes: PLD1 or PLD3 or PLD2 or PLD4 Closed in the default model.

87. Phosphatidate Cytidylyltransferase, EC 2.7.7.41
   CTP + H+ + phosphatidate-LD-PI pool => PPi + CDP-diacylglycerol-LD-PI pool  (mitochondria)
   Genes: CDS2 or CDS1

88. Diacylglycerol Phosphate Kinase (Homo Sapiens), EC 2.7.1.107
   1,2-diacylglycerol-LD-TAG pool + ATP <=> ADP + H+ + phosphatidate-LD-TAG pool  (nucleus)
   Genes: DGKZ or DGKI

89. Phosphatidylethanolamine N-Methyltransferase, EC 2.1.1.17
   PE-LD pool + 3 SAM => 3 H+ + PC-LD pool + 3 SAH  (endoplasmic reticulum)
   Genes: PEMT
   Evidence: PMID 9989271

90. MAR08525, EC 3.1.4.4
   H2O + PC-LD pool => choline + H+ + phosphatidate-LD-PC pool  (endoplasmic reticulum)
   Genes: PLD1 or PLD3 or PLD2 or PLD4 Closed in the default model.

91. Phosphatidylserine Decarboxylase, EC 4.1.1.65
   H+ + PS-LD pool => CO2 + PE-LD pool  (mitochondria)
   Genes: PISD
   Evidence: PMID 15052331, 9370338

92. Phosphatidylethanolamine N-Methyltransferase, EC 2.1.1.17
   PE-LD pool + 3 SAM => 3 H+ + 3 SAH + PC-LD pool  (mitochondria)
   Genes: PEMT
   Evidence: PMID 9989271

93. Choline Phosphatase, EC 3.1.4.4
   H2O + PC-LD pool => choline + H+ + phosphatidate-LD-PC pool  (mitochondria)
   Genes: PLD1
   Evidence: PMID 11481335, 8530346 Closed in the default model.

94. Alcohol Dehydrogenase (NADP+), EC 1.1.1.2
   alkyl-glycerone-3-phosphate + H+ + NADPH => NADP+ + 1-Alkyl-Sn-Glycerol 3-Phosphate  (cytosol)
   Genes: AKR1A1
   Evidence: PMID 3615425

Subsystem: Glycerophospholipid metabolism